GCF_022693545.1 (pascalaldo/bigg_models_data): Transport of unknown mechanism
Organism: an organism or community that the file does not name
5 reactions.
The model file names no subsystems; reactions are grouped by the subsystem or pathway that their identifiers have in BiGG, VMH, KEGG or MetaCyc, so a group may be only a fragment of its pathway.

1. DH23t
   2,3-Dihydroxybenzoate [cytosol] + H+ [cytosol] => 2,3-dihydroxybenzoate [extracellular space]

Boundary reactions, cytosol, both ways: Biotin.

Boundary reactions, extracellular space, leaves the system: Hydroxylamine.

Boundary reactions, extracellular space, both ways: Thiamin; Trimethylamine.